Pyrimidine catabolism in Streptococcus agalactiae FSL S3 005
Subsystem of AGORA2 Streptococcus agalactiae FSL S3 005, a genome-scale metabolic model of Streptococcus agalactiae FSL S3 005, version 2.01. It holds 12 reactions and 12 genes.

1. ATP:2-deoxy-5-hydroxymethylcytidine-5-diphosphate phosphotransferase
   2-Deoxy-5-hydroxymethylcytidine-5-diphosphate + ATP <=> 2-Deoxy-5-hydroxymethylcytidine-5-triphosphate + ADP  (cytosol)
   Genes: ndk

2. dCMP deaminase irreversible
   dCMP + H2O + H+ => dUMP + Ammonium  (cytosol)
   Genes: SAG0046_RS120595

3. 5-Nucleotidase (dUMP), EC 3.1.3.5, 3.1.3.89
   dUMP + H2O => Deoxyuridine + phosphate  (cytosol)
   Genes: SAG0046_RS112915
   Rhea 29358; KEGG R02102; MetaNetX MNXR102028

4. dCTP aminohydrolase (dUMP-forming)
   dCTP + 2 H2O => dUMP + Ammonium + Diphosphate  (cytosol)
   Genes: SAG0046_RS119695 or WP_000526762.1
   MetaNetX MNXR93919

5. DUTP Diphosphatase, EC 3.6.1.-, 3.6.1.23, 3.6.1.9
   dUTP + H2O => dUMP + H+ + Diphosphate  (cytosol)
   Genes: SAG0046_RS114490 or (SAG0046_RS111730 or WP_000905327.1)
   Rhea 10251; KEGG R02100; MetaNetX MNXR97822

6. 5-Nucleotidase (UMP), EC 3.1.3.5
   H2O + UMP => phosphate + Uridine  (cytosol)
   Genes: SAG0046_RS112915
   Rhea 29362; KEGG R00963; MetaNetX MNXR102032

7. Pyrimidine-Nucleoside Phosphorylase (Uracil), EC 2.4.2.2, 2.4.2.3
   phosphate + Uridine <=> alpha-D-Ribose 1-phosphate + uracil  (cytosol)
   Genes: udp or SAG0046_RS119845 or SAG0046_RS116080
   Rhea 24391; KEGG R01876; MetaNetX MNXR103377

8. 5-Nucleotidase (dCMP), EC 3.1.3.5, 3.1.3.89
   dCMP + H2O => Deoxycytidine + phosphate  (cytosol)
   Genes: SAG0046_RS112915
   Rhea 29366; KEGG R01664; MetaNetX MNXR102033

9. Deoxycytidine Deaminase, EC 3.5.4.5
   Deoxycytidine + H2O + H+ => Deoxyuridine + Ammonium  (cytosol)
   Genes: (SAG0046_RS119695 or WP_000526762.1) or SAG0046_RS114740
   Rhea 13436; KEGG R02485; MetaNetX MNXR97207

10. 5-Nucleotidase (CMP), EC 3.1.3.5, 3.1.3.91
   CMP + H2O => Cytidine + phosphate  (cytosol)
   Genes: SAG0046_RS112915
   Rhea 29370; KEGG R00511; MetaNetX MNXR102034

11. Cytidine Deaminase, EC 3.5.4.5
   Cytidine + H2O + H+ => Ammonium + Uridine  (cytosol)
   Genes: (WP_000526762.1 or SAG0046_RS119695) or SAG0046_RS114740
   Rhea 16072; KEGG R01878; MetaNetX MNXR97039

12. 5-Nucleotidase (dTMP), EC 3.1.3.35, 3.1.3.5, 3.1.3.89
   dTMP + H2O => phosphate + Thymidine  (cytosol)
   Genes: SAG0046_RS112915
   Rhea 11083; KEGG R01569; MetaNetX MNXR102035

Genes: ndk, WP_000526762.1, SAG0046_RS119695, SAG0046_RS114740, SAG0046_RS120595, SAG0046_RS114490, SAG0046_RS111730, WP_000905327.1, SAG0046_RS112915, udp, SAG0046_RS119845, SAG0046_RS116080